EMBL GEMs Arthrobacter crystallopoietes BAB 32: genome-scale metabolic model of Arthrobacter crystallopoietes BAB 32
Built automatically with CarveMe from the RefSeq genome (Machado et al. 2018, PMID 30192979).

The model has 1587 reactions, 1135 metabolites and 786 genes. Metabolites by compartment: cytosol 797, periplasm 174, extracellular space 164.
The model file names no subsystems; reactions are grouped by the subsystem or pathway that their identifiers have in BiGG, VMH, KEGG or MetaCyc, so a group may be only a fragment of its pathway.

Subsystems (reactions, genes):
- Exchange and demand reactions: 166, 0
- Transport, Inner Membrane: 135, 79
- Cofactor and Prosthetic Group Biosynthesis: 116, 101
- Nucleotide Salvage Pathway: 94, 54
- Cell Envelope Biosynthesis: 89, 30
- Alternate Carbon Metabolism: 85, 76
- Transport: 81, 64
- Glycerophospholipid metabolism: 80, 15
- Transport, Outer Membrane Porin: 80, 2
- Membrane Lipid Metabolism: 49, 15
- Transport, extracellular: 44, 39
- Inorganic Ion Transport and Metabolism: 31, 18
- Arginine and proline metabolism: 29, 33
- Glycolysis / Gluconeogenesis: 20, 29
- Tyrosine, Tryptophan, and Phenylalanine Metabolism: 20, 23
- Transport, Outer Membrane: 19, 2
- Purine and Pyrimidine Biosynthesis: 19, 20
- Methionine Metabolism: 19, 13
- Reactions with no subsystem: 17, 8
- Aromatic Compounds Degradation, Toluene Pathway: 16, 6
- Folate Metabolism: 16, 15
- Valine, leucine, and isoleucine metabolism: 15, 15
- Histidine metabolism: 15, 16
- Aromatic Compounds Degradation, B Ketoadipate pathway: 14, 20
- Citric Acid Cycle: 12, 15
- Carbohydrates and related molecules: 12, 5
- Threonine and Lysine Metabolism: 12, 19
- Aromatic Compound degradation: 12, 6
- Cysteine Metabolism: 11, 17
- Oxidative Phosphorylation: 11, 15
- Glycine and Serine Metabolism: 11, 14
- Pyruvate metabolism: 10, 10
- 4 hydroxyphenylacetate catabolism: 8, 9
- PHAs Metabolism: 8, 1
- Amino acids and related molecules: 8, 5
- Nitrogen metabolism: 8, 6
- Phosphate and sulfur: 8, 1
- Pentose phosphate pathway: 8, 8
- Anaplerotic Reactions: 7, 8
- Lipids: 6, 5
- Alanine and Aspartate Metabolism: 6, 11
- Redox Metabolism: 6, 4
- Lysine metabolism: 6, 6
- Glutamate metabolism: 5, 8
- Glyoxylate Metabolism: 5, 3
- Murein Biosynthesis: 4, 4
- Murein Recycling: 4, 1
- Amino Acid Metabolism: 4, 6
- Sulfur metabolism: 4, 4
- Valine, leucine and isoleucine degradation: 4, 1
- Fatty Acid Metabolism: 4, 1
- Glycine, serine, alanine, and threonine metabolism: 4, 2
- Fatty Acid Degradation: 3, 5
- Butanoate metabolism: 3, 3
- Nucleotide Metabolism: 3, 3
- Glycerolipid metabolism: 3, 4
- Methylglyoxal Metabolism: 3, 7
- Fatty acid activation: 3, 3
- Starch and sucrose metabolism: 3, 1
- Membrane bioenergetics: 3, 2
- Galactose metabolism: 3, 1
- Fatty acid synthesis: 3, 2
- Vitamins and Cofactor Biosynthesis: 3, 3
- Aromatic Acid Breakdown: 2, 3
- Propanoate metabolism: 2, 4
- Nucleotides and nucleic acids: 2, 0
- Nucleotides: 2, 3
- Glycine, serine and threonine metabolism: 2, 3
- Alternate Carbon and Nitrogen source, Amines and Polyamines Metabolism: 2, 3
- Other Amino Acid Metabolism: 2, 3
- Pyrimidine catabolism: 2, 1
- Riboflavin metabolism: 2, 3
- Photosynthesis: 2, 1
- Glyoxylate and dicarboxylate metabolism: 2, 4
- Tyrosine metabolism: 2, 2
- Energy Metabolism: 2, 2
- Central Metabolism: 2, 7
- Channel-type facilitator: 2, 4
- Sugar Metabolism: 2, 1
- Biomass and maintenance functions: 2, 3
- TCA cycle: 2, 3
- Gluconeogenesis: 2, 3
- Respiration: 2, 2
- Cofactor Metabolism: 2, 2
- Benzoate degradation: 1, 1
- Urea cycle and metabolism of amino groups: 1, 1
- Aminosugars metabolism: 1, 1
- Thiamine metabolism: 1, 0
- IMP Biosynthesis: 1, 3
- Stickland Reaction: 1, 0
- Ubiquinone Biosynthesis: 1, 1
- Coenzymes and prosthetic groups: 1, 1
- Pyrimidine metabolism: 1, 1
- Folate biosynthesis: 1, 0
- UTP/CTP de novo Synthesis: 1, 1
- Methane metabolism: 1, 2
- Wood Ljungadhl Pathway: 1, 1
- One carbon pool by folate: 1, 1
- Membrane Metabolism: 1, 0
- Putative Transporters: 1, 0
- Calvin cycle/Pentose phosphate pathway: 1, 0
- Fatty acid elongation: 1, 2
- Respiratory chain: 1, 0
- Polyprenyl Metabolism: 1, 1
- Inositol phosphate metabolism: 1, 2
- 1 2 Propanediol Catabolism: 1, 1
- Inositol Metabolism: 1, 2
- Nicotinate and nicotinamide metabolism: 1, 1
- Purine metabolism: 1, 1
- Other: 1, 0
- NAD Metabolism: 1, 1
- Glutathione metabolism: 1, 1
- CoA Biosynthesis: 1, 1
- Pentose and glucuronate interconversions: 1, 1
- Fructose and mannose metabolism: 1, 1
- Secondary transporters: 1, 0
- Oxidoreduction of electron transfer metabolites: 1, 1
- Cofactor and Prosthetic Group Metabolism: 1, 3
- Tryptophan metabolism: 1, 4

Biomass reaction Biomass reaction: 0.000215957 10-Formyltetrahydrofolate + 0.497466 L-Alanine + 0.000215957 S-Adenosyl-L-methionine + 0.286451 L-Arginine + 0.233442 L-Asparagine + 0.233442 L-Aspartate + 52.4155 ATP + 0.00504062 Calcium + 0.00504062 Chloride + 0.000557809 Coenzyme A + 9.68419e-05 Co2+ + 0.129292 CTP + 0.000686609 Cu2+ + 0.0886878 L-Cysteine + 0.0253397 DATP + 0.0261638 DCTP + 0.0261638 DGTP + 0.0253397 DTTP + 0.000215957 Flavin adenine dinucleotide oxidized + 0.00650293 Fe2+ + 0.00756142 Fe3+ + 0.254849 L-Glutamine + 0.254849 L-Glutamate + 0.59329 Glycine + 0.208303 GTP + 47.0666 H2O + 0.0917461 L-Histidine + 0.281354 L-Isoleucine + 0.189029 Potassium + 0.436303 L-Leucine + 0.332324 L-Lysine + 0.148832 L-Methionine + 0.00840103 Magnesium + 0.000215957 5,10-Methylenetetrahydrofolate + 0.000669178 Mn2+ + 9.68419e-05 Menaquinol 8 + 0.00177318 Nicotinamide adenine dinucleotide + 0.000432883 Nicotinamide adenine dinucleotide phosphate + 0.179414 L-Phenylalanine + 0.214074 L-Proline + 0.000215957 Pyridoxal 5'-phosphate + 0.000215957 Riboflavin + 0.208977 L-Serine + 0.004201 Sulfate + 0.000215957 5,6,7,8-Tetrahydrofolate + 0.000215957 Thiamine diphosphate + 0.245675 L-Threonine + 0.0550478 L-Tryptophan + 0.133541 L-Tyrosine + 0.0968419 Undecaprenyl-diphospho-N-acetylmuramoyl-(N-acetylglucosamine)-L-ala-D-glu-meso-2,6-diaminopimeloyl-D-ala-D-ala + 0.139553 UTP + 0.409798 L-Valine + 0.000330231 Zinc => 52.2462 ADP + 52.2462 H+ + 52.242 Phosphate + 0.749462 Diphosphate